A KEGG organism pathway
Organism: Levilactobacillus brevis ATCC 367 (Prokaryotes > Bacteria > Bacilli > Levilactobacillus)
Derived from the reference map by orthology, which does not show that the pathway is active here.

Reaction sequence 1
1) D-Fructose 6-phosphate => D-Glucosamine 6-phosphate. L-Glutamine + D-Fructose 6-phosphate <=> L-Glutamate + D-Glucosamine 6-phosphate (R00768, EC 2.6.1.16). Catalysed by glutamine---fructose-6-phosphate transaminase (isomerizing): LVIS_0687.
2) D-Glucosamine 6-phosphate => alpha-D-Glucosamine 1-phosphate. alpha-D-Glucosamine 1-phosphate <=> D-Glucosamine 6-phosphate (R02060, EC 5.4.2.10). Catalysed by phosphoglucosamine mutase: LVIS_0686.
3) alpha-D-Glucosamine 1-phosphate => N-Acetyl-alpha-D-glucosamine 1-phosphate. Acetyl-CoA + alpha-D-Glucosamine 1-phosphate <=> CoA + N-Acetyl-alpha-D-glucosamine 1-phosphate (R05332, EC 2.3.1.157). Catalysed by bifunctional UDP-N-acetylglucosamine pyrophosphorylase / glucosamine-1-phosphate N-acetyltransferase: LVIS_0475.
4) N-Acetyl-alpha-D-glucosamine 1-phosphate => UDP-N-acetyl-alpha-D-glucosamine. UTP + N-Acetyl-alpha-D-glucosamine 1-phosphate <=> Diphosphate + UDP-N-acetyl-alpha-D-glucosamine (R00416, EC 2.7.7.23). Catalysed by bifunctional UDP-N-acetylglucosamine pyrophosphorylase / glucosamine-1-phosphate N-acetyltransferase: LVIS_0475.
5) UDP-N-acetyl-alpha-D-glucosamine => UDP-N-acetyl-3-(1-carboxyvinyl)-D-glucosamine. Phosphoenolpyruvate + UDP-N-acetyl-alpha-D-glucosamine <=> UDP-N-acetyl-3-(1-carboxyvinyl)-D-glucosamine + Orthophosphate (R00660, EC 2.5.1.7). Catalysed by UDP-N-acetylglucosamine 1-carboxyvinyltransferase: LVIS_0494, LVIS_1276.
6) UDP-N-acetyl-3-(1-carboxyvinyl)-D-glucosamine => UDP-N-acetylmuramate. UDP-N-acetylmuramate + NAD+ <=> UDP-N-acetyl-3-(1-carboxyvinyl)-D-glucosamine + NADH + H+ (R03191, EC 1.3.1.98). Catalysed by UDP-N-acetylmuramate dehydrogenase: LVIS_0681. Alternatively: UDP-N-acetylmuramate + NADP+ <=> UDP-N-acetyl-3-(1-carboxyvinyl)-D-glucosamine + NADPH + H+ (R03192, EC 1.3.1.98). Catalysed by UDP-N-acetylmuramate dehydrogenase: LVIS_0681.

Reaction sequence 2
1) alpha-D-Glucose => alpha-D-Glucose 6-phosphate. ATP + alpha-D-Glucose <=> ADP + alpha-D-Glucose 6-phosphate (R01786, EC 2.7.1.2). Catalysed by glucokinase: LVIS_0996.
2) alpha-D-Glucose 6-phosphate => D-Glucose 1-phosphate. D-Glucose 1-phosphate <=> alpha-D-Glucose 6-phosphate (R00959, EC 5.4.2.2). Catalysed by phosphoglucomutase: LVIS_1907.
3) D-Glucose 1-phosphate => UDP-glucose. UTP + D-Glucose 1-phosphate <=> Diphosphate + UDP-glucose (R00289, EC 2.7.7.9). Catalysed by UTP--glucose-1-phosphate uridylyltransferase: LVIS_0644.

Reaction sequence 3
1) alpha-D-Galactose => alpha-D-Galactose 1-phosphate. ATP + alpha-D-Galactose <=> ADP + alpha-D-Galactose 1-phosphate (R01092, EC 2.7.1.6). Catalysed by galactokinase: LVIS_1904.
2) alpha-D-Galactose 1-phosphate => UDP-alpha-D-galactose. UDP-glucose + alpha-D-Galactose 1-phosphate <=> D-Glucose 1-phosphate + UDP-alpha-D-galactose (R00955, EC 2.7.7.12). Catalysed by UDPglucose--hexose-1-phosphate uridylyltransferase: LVIS_1902.

Further reactions
  D-Fructose 6-phosphate <=> D-Mannose 6-phosphate. D-Mannose 6-phosphate <=> D-Fructose 6-phosphate (R00772, EC 5.3.1.8). Catalysed by mannose-6-phosphate isomerase: LVIS_1656.
  UDP-N-acetyl-alpha-D-glucosamine <=> UDP-N-acetyl-D-mannosamine (R00420, EC 5.1.3.14). Catalysed by UDP-N-acetylglucosamine 2-epimerase (non-hydrolysing): LVIS_1574.
  UDP-glucose <=> UDP-alpha-D-galactose (R00291, EC 5.1.3.2). Catalysed by UDP-glucose 4-epimerase: LVIS_1903.
  alpha-D-Glucose 6-phosphate <=> D-Fructose 6-phosphate (R13199, EC 5.3.1.9). Catalysed by glucose-6-phosphate isomerase: LVIS_1312.
  D-Fructose => D-Fructose 6-phosphate. ATP + D-Fructose <=> ADP + D-Fructose 6-phosphate (R00760, EC 2.7.1.4). Catalysed by fructokinase: LVIS_2163.

This pathway is Biosynthesis of nucleotide sugars - Levilactobacillus brevis ATCC 367.
KEGG pathway lbr01250
Class: Pathway map

Modules complete in this genome
  UDP-Glc biosynthesis, Glc => UDP-Glc (M00549)
  UDP-Gal biosynthesis, Gal => UDP-Gal (M00554)
  UDP-GlcNAc biosynthesis, prokaryotes, Fru-6P => UDP-GlcNAc (M00909)
  UDP-MurNAc biosynthesis, Fru-6P => UDP-MurNAc (M00995)
